A KEGG organism pathway
Organism: Sphingorhabdus sp. M41 (Prokaryotes > Bacteria > Alphaproteobacteria > Sphingorhabdus)
Projected from a reference pathway through KEGG orthologs, so not all of it need apply to this organism.

## Reactions
  Urea => Urea-1-carboxylate. ATP + Urea + HCO3- <=> ADP + Orthophosphate + Urea-1-carboxylate (R00774, EC 6.3.4.6). Catalysed by urea/guanidine carboxylase: AZE99_15540.
  Urea-1-carboxylate => CO2. Urea-1-carboxylate + H2O <=> 2 CO2 + 2 Ammonia (R00005, EC 3.5.1.54). Catalysed by allophanate hydrolase: AZE99_15535.
  ATP + Guanidine + HCO3- <=> ADP + Orthophosphate + Carboxyguanidine (R13626, EC 6.3.4.26). Catalysed by urea/guanidine carboxylase: AZE99_15540.

This pathway is Atrazine degradation - Sphingorhabdus sp. M41.
KEGG pathway sphg00791
Class: Metabolism > Xenobiotics biodegradation and metabolism
